Nitrogen metabolism in Bacillus nov ERR2221302
Subsystem of AGORA2 Bacillus nov ERR2221302, a genome-scale metabolic model of Bacillus nov ERR2221302, version 2.01. It holds 5 reactions and 3 genes.

- Cyanate + Water → Carbamate in the cytosol. carbamate hydro-lyase (EC 4.2.1.104), encoded by ERR2221302.contigs.RAST.CDS.5351.
- Carbamate + 2 proton ⇌ Carbon dioxide + Ammonium in the cytosol. carbamate hydro-lyase (EC 4.2.1.104), encoded by ERR2221302.contigs.RAST.CDS.5351.
- Cyanate + proton + Bicarbonate ⇌ Carbamate + Carbon dioxide in the cytosol. Cyanate C-N-lyase, encoded by ERR2221302.contigs.RAST.CDS.5351.
- Nicotinamide adenine dinucleotide - reduced + 2 Nitric oxide + 2 O2 → proton + Nicotinamide adenine dinucleotide + 2 Nitrate in the cytosol. nitric oxide dioxygenase (EC 1.14.12.17), encoded by ERR2221302.contigs.RAST.CDS.3519 or ERR2221302.contigs.RAST.CDS.4953.
- Nicotinamide adenine dinucleotide phosphate - reduced + 2 Nitric oxide + 2 O2 → proton + Nicotinamide adenine dinucleotide phosphate + 2 Nitrate in the cytosol. nitric oxide dioxygenase (EC 1.14.12.17), encoded by ERR2221302.contigs.RAST.CDS.4953 or ERR2221302.contigs.RAST.CDS.3519.